Purine and Pyrimidine Biosynthesis in an organism or community that the file does not name
Subsystem of SRR9219861.asm1 (Gibbons-Lab/2021_microbiome_course_data), a genome-scale metabolic model of an organism or community that the file does not name. It holds 31 reactions and 35 genes.
The model file names no subsystems; reactions are grouped by the subsystem or pathway that their identifiers have in BiGG, VMH, KEGG or MetaCyc, so a group may be only a fragment of its pathway.

reaction | equation | compartment | EC | gene rule | PMID
Phosphoribosylaminoimidazole carboxylase (mutase rxn) | 5-amino-1-(5-phospho-D-ribosyl)imidazole-4-carboxylate <=> 5-phosphoribosyl-5-carboxyaminoimidazole | cytosol | 5.4.99.18 | k141_121_10 | -
Aminoimidazole riboside kinase | Aminoimidazole-riboside + ATP => ADP + 5-amino-1-(5-phospho-D-ribosyl)imidazole + 3 H+ | cytosol | - | k141_208_28 | -
Phosphoribosylaminoimidazole carboxylase | 5-amino-1-(5-phospho-D-ribosyl)imidazole + ATP + Bicarbonate => 5-phosphoribosyl-5-carboxyaminoimidazole + ADP + H+ + Phosphate | cytosol | 6.3.4.18 | k141_121_11 | -
Aspartate carbamoyltransferase | L-Aspartate + Carbamoyl phosphate => N-Carbamoyl-L-aspartate + H+ + Phosphate | cytosol | 2.1.3.2 | k141_233_6 or k141_290_78 or (k141_233_6 and k141_233_7) | -
Dihydroorotase | (S)-Dihydroorotate + H2O <=> N-Carbamoyl-L-aspartate + H+ | cytosol | 3.5.2.3 | k141_163_11 or k141_209_3 or k141_233_6 or k141_241_83 | -
CTP synthase (glutamine) | ATP + L-Glutamine + H2O + UTP => ADP + CTP + L-Glutamate + 2 H+ + Phosphate | cytosol | 6.3.4.2 | k141_276_96 | -
Dihydoorotic acid dehydrogenase (quinone8) | (S)-Dihydroorotate + Ubiquinone-8 => Orotate + Ubiquinol-8 | cytosol | - | k141_241_180 | -
Orotate phosphoribosyltransferase | Orotidine 5'-phosphate + Diphosphate <=> Orotate + 5-Phospho-alpha-D-ribose 1-diphosphate | cytosol | 2.4.2.10 | k141_289_24 | -
Glutamine phosphoribosyldiphosphate amidotransferase | L-Glutamine + H2O + 5-Phospho-alpha-D-ribose 1-diphosphate => L-Glutamate + Diphosphate + 5-Phospho-beta-D-ribosylamine | cytosol | 2.4.2.14 | k141_109_127 | -
Phosphoribosylglycinamide synthase | ATP + Glycine + 5-Phospho-beta-D-ribosylamine <=> ADP + N1-(5-Phospho-D-ribosyl)glycinamide + H+ + Phosphate | cytosol | 6.3.4.13 | k141_164_27 | -
Phosphoribosylglycinamide formyltransferase | 10-Formyltetrahydrofolate + N1-(5-Phospho-D-ribosyl)glycinamide <=> N2-Formyl-N1-(5-phospho-D-ribosyl)glycinamide + H+ + 5,6,7,8-Tetrahydrofolate | cytosol | 2.1.2.2 | k141_113_156 or k141_156_43 or k141_164_27 | -
Phosphoribosylformylglycinamidine synthase | ATP + N2-Formyl-N1-(5-phospho-D-ribosyl)glycinamide + L-Glutamine + H2O => ADP + 2-(Formamido)-N1-(5-phospho-D-ribosyl)acetamidine + L-Glutamate + 2 H+ + Phosphate | cytosol | 6.3.5.3 | k141_285_38 | -
Phosphoribosylaminoimidazole synthase | ATP + 2-(Formamido)-N1-(5-phospho-D-ribosyl)acetamidine => ADP + 5-amino-1-(5-phospho-D-ribosyl)imidazole + H+ + Phosphate | cytosol | 6.3.3.1 | k141_156_42 or k141_164_27 | -
Phosphoribosylaminoimidazolecarboxamide formyltransferase | 10-Formyltetrahydrofolate + 5-Amino-1-(5-Phospho-D-ribosyl)imidazole-4-carboxamide <=> 5-Formamido-1-(5-phospho-D-ribosyl)imidazole-4-carboxamide + 5,6,7,8-Tetrahydrofolate | cytosol | 2.1.2.3 | k141_164_28 | -
IMP cyclohydrolase | H2O + IMP <=> 5-Formamido-1-(5-phospho-D-ribosyl)imidazole-4-carboxamide | cytosol | 2.1.2.3, 3.5.4.10 | k141_164_28 | -
GAR transformylase-T | ATP + Formate + N1-(5-Phospho-D-ribosyl)glycinamide => ADP + N2-Formyl-N1-(5-phospho-D-ribosyl)glycinamide + H+ + Phosphate | cytosol | 2.1.2.- | k141_113_156 or k141_156_43 | -
Dihydroorotic acid (menaquinone-8) | (S)-Dihydroorotate + Menaquinone 8 => Menaquinol 8 + Orotate | cytosol | - | k141_241_180 | -
Dihydoorotic acid dehydrogenase  irreversible | (S)-Dihydroorotate + O2 => Hydrogen peroxide + Orotate | cytosol | 1.3.99.11 | k141_208_14 or k141_241_180 | -
Orotidine-5'-phosphate decarboxylase | H+ + Orotidine 5'-phosphate => CO2 + UMP | cytosol | 4.1.1.23 | k141_265_27 or k141_289_24 | -
Phosphoribosylaminoimidazolesuccinocarboxamide synthase | 5-amino-1-(5-phospho-D-ribosyl)imidazole-4-carboxylate + L-Aspartate + ATP => (S)-2-[5-Amino-1-(5-phospho-D-ribosyl)imidazole-4-carboxamido]succinate + ADP + H+ + Phosphate | cytosol | 6.3.2.6 | k141_156_18 | -
Adenylosuccinate lyase | (S)-2-[5-Amino-1-(5-phospho-D-ribosyl)imidazole-4-carboxamido]succinate <=> 5-Amino-1-(5-Phospho-D-ribosyl)imidazole-4-carboxamide + Fumarate | cytosol | 4.3.2.2 | k141_241_13 | -
Adenylsuccinate lyase | N6-(1,2-Dicarboxyethyl)-AMP <=> AMP + Fumarate | cytosol | 4.3.2.2 | k141_241_13 | -
Fumarate dependent DHORD | (S)-Dihydroorotate + Fumarate => Orotate + Succinate | cytosol | 1.3.98.1 | k141_241_180 | -
Pseudouridine kinase | ATP + Pseudouridine => ADP + H+ + Pseudouridine 5 phosphate | cytosol | - | k141_152_24 | -
YUMP synthetase | Alpha-D-Ribose 5-phosphate + Uracil <=> H2O + Pseudouridine 5 phosphate | cytosol | - | k141_152_25 or k141_290_53 or k141_73_55 or (k141_152_6 and k141_35_2 and k141_64_2) | -
Adenylosuccinate synthase | L-Aspartate + GTP + IMP => N6-(1,2-Dicarboxyethyl)-AMP + GDP + 2 H+ + Phosphate | cytosol | 6.3.4.4 | k141_49_27 | -
Guanylate kinase  GMPdATP | DATP + GMP <=> DADP + GDP | cytosol | 2.7.4.8 | k141_289_17 | -
GMP reductase | GMP + 2 H+ + NADPH => IMP + NADP+ + Ammonium | cytosol | 1.7.1.7 | k141_290_9 | -
IMP dehydrogenase | H2O + IMP + NAD+ => H+ + NADH + Xanthosine 5'-phosphate | cytosol | 1.1.1.205 | k141_156_52 | -
GMP synthase | ATP + Ammonium + Xanthosine 5'-phosphate => AMP + GMP + 2 H+ + Diphosphate | cytosol | 6.3.5.2 | k141_156_51 | -
GMP synthase | ATP + L-Glutamine + H2O + Xanthosine 5'-phosphate => AMP + L-Glutamate + GMP + 2 H+ + Diphosphate | cytosol | 6.3.5.2 | k141_156_51 | -

Genes: k141_241_13, k141_49_27, k141_164_28, k141_121_11, k141_121_10, k141_208_28, k141_233_6, k141_290_78, k141_233_7, k141_276_96, k141_241_180, k141_208_14, k141_163_11, k141_209_3, k141_241_83, k141_113_156, k141_156_43, k141_164_27, k141_289_17, k141_109_127, k141_290_9, k141_156_51, k141_156_52, k141_265_27, k141_289_24, k141_156_42, k141_156_18, k141_285_38, k141_152_24, k141_152_25, k141_290_53, k141_73_55, k141_152_6, k141_35_2, k141_64_2